Cardiolipin Biosynthesis CL(22:5(4Z,7Z,10Z,13Z,16Z)/22:5(7Z,10Z,13Z,16Z,19Z)/16:0/22:5(7Z,10Z,13Z,16Z,19Z)) (SMP0255192)

Organism: Homo sapiens
Category: Metabolite Pathway / Metabolic

Summary
Cardiolipin (CL) is an important component of the inner mitochondrial membrane where it constitutes about 20% of the total lipid composition. It is essential for the optimal function of numerous enzymes that are involved in mitochondrial energy metabolism (Wikipedia). Cardiolipin biosynthesis occurs mainly in the mitochondria, but there also exists an alternative synthesis route for CDP-diacylglycerol that takes place in the endoplasmic reticulum. This second route may supplement this pathway. All membrane-localized enzymes are coloured dark green in the image. First, dihydroxyacetone phosphate (or glycerone phosphate) from glycolysis is used by the cytosolic enzyme glycerol-3-phosphate dehydrogenase [NAD(+)] to synthesize sn-glycerol 3-phosphate. Second, the mitochondrial outer membrane enzyme glycerol-3-phosphate acyltransferase esterifies an acyl-group to the sn-1 position of sn-glycerol 3-phosphate to form 1-acyl-sn-glycerol 3-phosphate (lysophosphatidic acid or LPA). Third, the enzyme 1-acyl-sn-glycerol-3-phosphate acyltransferase converts LPA into phosphatidic acid (PA or 1,2-diacyl-sn-glycerol 3-phosphate) by esterifying an acyl-group to the sn-2 position of the glycerol backbone. PA is then transferred to the inner mitochondrial membrane to continue cardiolipin synthesis. Fourth, magnesium-dependent phosphatidate cytidylyltransferase catalyzes the conversion of PA into CDP-diacylglycerol. Fifth, CDP-diacylglycerol--glycerol-3-phosphate 3-phosphatidyltransferase synthesizes phosphatidylglycerophosphate (PGP). Sixth, phosphatidylglycerophosphatase and protein-tyrosine phosphatase dephosphorylates PGP to form phosphatidylglycerol (PG). Last, cardiolipin synthase catalyzes the synthesis of cardiolipin by transferring a phosphatidyl group from a second CDP-diacylglycerol to PG. It requires a divalent metal cation cofactor.

References
PMID 16678169, PMID 21173190, PMID 22409430, PMID 16460752, PMID 24549054, PMID 7772607, PMID 14702039, PMID 17974005